Methionine and cysteine metabolism in Paenisporosarcina sp HGH0030
Subsystem of AGORA2 Paenisporosarcina sp HGH0030, a genome-scale metabolic model of Paenisporosarcina sp HGH0030, version 2.01. It holds 26 reactions and 22 genes.
Reactions are grouped by the subsystem they have in other AGORA2 strains.

reaction | equation | compartment | EC | gene rule | PMID
HKMPPI: 2-Hydroxy-3-keto-5-methylthiopentenyl-1-phosphate isomerase | 2-Hydroxy-3-keto-5-methylthiopentenyl-1-phosphate => 2,3-diketo-5-methylthio-1-phosphopentane | cytoplasm | 5.3.2.5 | HMPREF1210_RS16360 | -
DKMPPD3: Acireductone Synthase (Homo Sapiens) | 2,3-diketo-5-methylthio-1-phosphopentane + H2O => 1,2-Dihydroxy-5-(Methylthio)Pent-1-En-3-One + H+ + phosphate | cytoplasm | - | HMPREF1210_RS16365 | -
DKMPPD2: Acireductone Dixoygenase 1 (Homo Sapiens) | 1,2-Dihydroxy-5-(Methylthio)Pent-1-En-3-One + O2 => 2-keto-4-methylthiobutyrate + Formate + H+ | cytoplasm | - | HMPREF1210_RS16375 | -
UNK3: 2-keto-4-methylthiobutyrate transamination | 2-keto-4-methylthiobutyrate + L-glutamate => 2-Oxoglutarate + L-methionine | cytoplasm | 2.6.1.5, 2.6.1.57 | HMPREF1210_RS16165 | -
METAT: Methionine Adenosyltransferase | ATP + H2O + L-methionine => S-Adenosyl-L-methionine + phosphate + Diphosphate | cytoplasm | 2.5.1.6 | HMPREF1210_RS00175 | -
5MTHCYST: Methyltransferase | 5 Methyltetrahydropteroyltri L glutamate + S-Adenosyl-L-homocysteine + H+ <=> S-Adenosyl-L-methionine + Tetrahydropteroyltri L glutamate | cytoplasm | 2.1.1.- | HMPREF1210_RS02795 | -
AMETDNAMT: S-Adenosyl-L-methionine DNA cytosine-5--methyltransferase | S-Adenosyl-L-methionine + DNA cytosine => S-Adenosyl-L-homocysteine + DNA 5-methylcytosine + H+ | cytoplasm | - | HMPREF1210_RS12815 | -
AHCYSNS_r: S-adenosylhomocysteine nucleosidase reversible | S-Adenosyl-L-homocysteine + H2O <=> Adenine + S-Ribosyl-L-homocysteine | cytoplasm | 3.2.2.9 | HMPREF1210_RS01670 and HMPREF1210_RS01670 | -
RHCCE: S-ribosylhomocysteine cleavage enzyme | S-Ribosyl-L-homocysteine => 4,5-dihydroxy-2,3-pentanedione + L-homocysteine | cytoplasm | 4.4.1.21 | HMPREF1210_RS12810 | -
AHSERL3: O-Acetyl-L-homoserine acetate-lyase | O-Acetyl-L-homoserine + Reduced thioredoxin + thiosulfate(2-) <=> Acetate + H+ + L-homocysteine + Sulfite + Oxidized thioredoxin | cytoplasm | 2.5.1.49 | HMPREF1210_RS09435 | -
CYSS3r: cysteine synthase (Thiosulfate) | O-Acetyl-L-serine + Reduced thioredoxin + thiosulfate(2-) <=> Acetate + L-cysteine + H+ + Sulfite + Oxidized thioredoxin | cytoplasm | 2.5.1.47 | HMPREF1210_RS16975 | -
CYSDS: Cysteine Desulfhydrase | L-cysteine + H2O => Hydrogen sulfide + Ammonium + Pyruvate | cytoplasm | 4.4.1.1 | HMPREF1210_RS12800 or HMPREF1210_RS02805 or HMPREF1210_RS12140 | -
AHSERL2: O-acetylhomoserine (thiol)-lyase | O-Acetyl-L-homoserine + Hydrogen sulfide => Acetate + H+ + L-homocysteine | cytoplasm | 2.5.1.49 | HMPREF1210_RS09435 | -
CYSTS: Cystathionine Beta-Synthase | L-homocysteine + L-serine => L-cystathionine + H2O | cytoplasm | 4.2.1.22 | HMPREF1210_RS12805 | -
CYSTGL: Cystathionine G-Lyase | L-cystathionine + H2O => 2-Oxobutanoate + L-cysteine + Ammonium | cytoplasm | 4.4.1.1 | HMPREF1210_RS12800 | -
METB1: O-Acetyl-L-homoserine succinate-lyase (adding cysteine) | O-Acetyl-L-homoserine + L-cysteine => Acetate + L-cystathionine + H+ | cytoplasm | 2.5.1.48 | HMPREF1210_RS02800 | -
CYSTL: cystathionine b-lyase | L-cystathionine + H2O => L-homocysteine + Ammonium + Pyruvate | cytoplasm | 4.4.1.8 | HMPREF1210_RS12140 or HMPREF1210_RS02805 | -
MTHPTGHM: 5 methyltetrahydropteroyltriglutamate homocysteine S methyltransferase | 5 Methyltetrahydropteroyltri L glutamate + L-homocysteine => L-methionine + Tetrahydropteroyltri L glutamate | cytoplasm | 2.1.1.14 | HMPREF1210_RS02795 | -
METSOXR1r: L-methionine-S-oxide reductase, reversible | L-Methionine Sulfoxide + Reduced thioredoxin <=> H2O + L-methionine + Oxidized thioredoxin | cytoplasm | 1.8.4.13, 1.8.4.14 | HMPREF1210_RS03845 or HMPREF1210_RS04040 | -
SHSL1r: O-succinylhomoserine lyase reversible | L-cysteine + O-Succinyl-L-homoserine <=> L-cystathionine + H+ + Succinate | cytoplasm | 4.2.99.9 | HMPREF1210_RS02800 | -
CYSS: cysteine synthase | O-Acetyl-L-serine + Hydrogen sulfide => Acetate + L-cysteine + H+ | cytoplasm | 2.5.1.47 | HMPREF1210_RS16975 | -
SHSL2: O-succinylhomoserine lyase (H2S), irreversible | Hydrogen sulfide + O-Succinyl-L-homoserine => H+ + L-homocysteine + Succinate | cytoplasm | 4.2.99.9 | HMPREF1210_RS09435 | -
HSERTA: homoserine O-trans-acetylase | Acetyl-CoA + L-homoserine <=> O-Acetyl-L-homoserine + CoA | cytoplasm | 2.3.1.31 | HMPREF1210_RS09430 | -
SERATi: Serine acetyltransferase (EC 2.3.1.30) | Acetyl-CoA + L-serine => O-Acetyl-L-serine + CoA | cytoplasm | 2.3.1.30 | HMPREF1210_RS16590 | -
SHSL4: O-succinylhomoserine lyase (elimination) | H2O + O-Succinyl-L-homoserine => 2-Oxobutanoate + H+ + Ammonium + Succinate | cytoplasm | - | HMPREF1210_RS02800 | -
r0060: L-Serine Ammonia-Lyase Ec:4.3.1.17 | L-serine => Ammonium + Pyruvate | cytoplasm | 4.3.1.17 | HMPREF1210_RS05950 and HMPREF1210_RS05945 | -

Genes: HMPREF1210_RS02795, HMPREF1210_RS01670, HMPREF1210_RS09435, HMPREF1210_RS12815, HMPREF1210_RS12800, HMPREF1210_RS02805, HMPREF1210_RS12140, HMPREF1210_RS16975, HMPREF1210_RS12805, HMPREF1210_RS16375, HMPREF1210_RS16365, HMPREF1210_RS16360, HMPREF1210_RS09430, HMPREF1210_RS00175, HMPREF1210_RS02800, HMPREF1210_RS03845, HMPREF1210_RS04040, HMPREF1210_RS12810, HMPREF1210_RS16590, HMPREF1210_RS16165, HMPREF1210_RS05950, HMPREF1210_RS05945